Exchange and demand reactions in an organism or community that the file does not name
Subsystem of CAG-269_sp904419495 (ParkinsonLab/Chicken_microbiome), a genome-scale metabolic model of an organism or community that the file does not name. It holds 127 reactions.

Boundary reactions, extracellular space, leaves the system: H2O; Taurocholate; Taurine; Cholate; Glycochenodeoxycholate; Chenodiol; Taurochenodeoxycholate; Glycocholate; L-Aspartate; L-Glutamine; Ornithine; Ni2+; H+; Uracil; Guanosine; Inosine; Adenosine; Cd2+; Puromycin; Xanthosine; Deoxyguanosine; Decanoate; ddca; tetradecenoate; Hexanoate; octanoate; Hg2+; kdo2-lipid a; Pb; Maltose; D-Glucose; (5beta,7alpha,12alpha)-7,12-dihydroxy-3-oxocholan-24-oate; NH3; CO2; O2; 5-Methylthio-D-ribose; Acetate; Propionate; (R)-1,2-Propanediol; 1,2-Propanediol; Acetaldehyde; HCN; DMSO; Methyl sulfide; Ethanol; Formaldehyde; D-Glyceraldehyde; H2O2; H2S; H2; indol; Molybdate; Nitrous oxide; NO; Propanal; (CH3)3NO; MTTL; Methane; CO; Methanol; N2; hn; n-Butanol; Acetone; 1,3-Propanediol; Succinate; Glycolaldehyde; CELB; Pyruvate; GLUM; CoA; XAN; Heme.
Boundary reactions, extracellular space, both ways: Glycine; Phosphate; L-Glutamate; Mn2+; Zn2+; L-Lysine; L-Arginine; L-Histidine; L-Proline; Co2+; L-Valine; L-Threonine; fe3; L-Cysteine; Ca2+; Cu2+; Fe2+; Na+; L-Alanine; L-Asparagine; Myristic acid; Palmitate; hexadecenoate; ocdca; octadecenoate; K+; Mg; L-Serine; Maltotridecaose-e0; Maltooctaose-e0; Maltohexaose-e0; Maltoundecaose-e0; Cellulose-e0; Urea; Cl-; L-Methionine; L-Tryptophan; L-Isoleucine; L-Leucine; L-Phenylalanine; L-Tyrosine; Thiamin; Riboflavin; Pyridoxol; PAN; Choline; Sulfate; Melitose; Xylose; N-Acetyl-D-glucosamine; N-Acetyl-beta-D-glucosaminyl-1,6-(N-acetyl-beta-D-glucosaminyl-1,3)- N-acetyl-D-galactosaminyl-R; N-Acetyl-beta-D-glucosaminyl-1,3-N-acetyl-D-galactosaminyl-R.
Boundary reactions, cytosol, leaves the system: p-Cresol; Biomass.